One subsystem of iMG746 (Sami990/Methanogens), a genome-scale metabolic model of an organism or community that the file does not name: 13 reactions and 17 genes.

reaction | equation | compartment | EC | gene rule | PMID
acetylornithine transaminase | N2-Acetyl-L-ornithine + 2-Oxoglutarate <=> N-Acetyl-L-glutamate-5-semialdehyde + L-Glutamate | cytoplasm | 2.6.1.11 | Mbar_A0871 or Mbar_A2386 or Mbar_A3279 | -
N acetyl g glutamyl phosphate reductase | N-Acetyl-L-glutamate-5-semialdehyde + Nicotinamide-adenine-dinucleotide-phosphate + Phosphate <=> N-Acetyl-L-glutamyl-5-phosphate + H + Nicotinamide-adenine-dinucleotide-phosphate--reduced | cytoplasm | 1.2.1.38 | Mbar_A2001 | -
N acetylglutamate synthase | Acetyl-CoA + L-Glutamate => N-Acetyl-L-glutamate + Coenzyme-A + H | cytoplasm | 2.3.1.1 | Mbar_A0723 or Mbar_A0587 or Mbar_A2003 | -
acetylglutamate kinase | N-Acetyl-L-glutamate + ATP => N-Acetyl-L-glutamyl-5-phosphate + ADP | cytoplasm | 2.7.2.8 | Mbar_A1181 | -
ornithine transacetylase | N2-Acetyl-L-ornithine + L-Glutamate <=> N-Acetyl-L-glutamate + Ornithine | cytoplasm | 2.3.1.35 | Mbar_A2003 | -
glutamate 5 kinase | ATP + L-Glutamate => ADP + L-Glutamate-5-phosphate | cytoplasm | 2.7.2.11 | Mbar_A0481 | -
5 Oxoproline amidohydrolase ATP hydrolysing | 5-Oxoproline + ATP + 2 H2O <=> ADP + L-Glutamate + H + Phosphate | cytoplasm | 3.5.2.9 | Mbar_A3345 | -
chorismate mutase | chorismate => Prephenate | cytoplasm | 5.4.99.5 | Mbar_A3126 | -
prephenate dehydrogenase | Nicotinamide-adenine-dinucleotide + Prephenate => 3-4-Hydroxyphenyl-pyruvate + CO2 + Nicotinamide-adenine-dinucleotide--reduced | cytoplasm | 1.3.1.12 | Mbar_A0924 | -
L-Homoserine:NAD+ oxidoreductase | L-Homoserine + Nicotinamide-adenine-dinucleotide <=> L-Aspartate-4-semialdehyde + H + Nicotinamide-adenine-dinucleotide--reduced | cytoplasm | - | Mbar_A1898 | -
diphthine synthase | S-Adenosyl-L-methionine + 2-3-Carboxy-3-aminopropyl-L-histidine => S-Adenosyl-L-homocysteine + 2-3-Carboxy-3-methylammonio-propyl-L-histidine + H | cytoplasm | 2.1.1.98 | Mbar_A2900 | -
L-cysteinylglycine dipeptidase | H2O + Cys-Gly => L-Cysteine + Glycine | cytoplasm | 3.4.11.1, 3.4.11.2, 3.4.11.23 | Mbar_A2053 | -
O3-Acetyl-L-serine acetate-lyase (adding hydrogen sulfide) | O-Acetyl-L-serine + Reduced-thioredoxin + Thiosulfate => Acetate + L-Cysteine + H + Sulfite + Oxidized-thioredoxin | cytoplasm | - | Mbar_A2422 or Mbar_A2427 | -

Subsystem: Amino Acid Metabolism